# Biosynthesis of cofactors - Leifsonia sp. McL0608
KEGG pathway leil01240
Organism: Leifsonia sp. McL0608 (Prokaryotes > Bacteria > Actinomycetota > Leifsonia)
Genes are placed on KEGG's reference pathway by orthology. The organism may not use every step.
Only part of this genome's gene assignments is listed here.
Class: Pathway map

## Reactions
  L-Glutamate => L-Glutamyl-tRNA(Glu). tRNA(Glu) + L-Glutamate + ATP <=> L-Glutamyl-tRNA(Glu) + Diphosphate + AMP (R05578, EC 6.1.1.17). Catalysed by glutamyl-tRNA synthetase: gltX (AAYO93_06665).
  GTP => 2,5-Diamino-6-(5-phospho-D-ribosylamino)pyrimidin-4(3H)-one. GTP + 4 H2O <=> Formate + 2,5-Diamino-6-(5-phospho-D-ribosylamino)pyrimidin-4(3H)-one + 2 Orthophosphate (R00425, EC 3.5.4.25). Catalysed by 3,4-dihydroxy 2-butanone 4-phosphate synthase / GTP cyclohydrolase II: ribA (AAYO93_04220).
  D-Ribulose 5-phosphate => L-3,4-Dihydroxybutan-2-one 4-phosphate. D-Ribulose 5-phosphate <=> L-3,4-Dihydroxybutan-2-one 4-phosphate + Formate (R07281, EC 4.1.99.12). Catalysed by 3,4-dihydroxy 2-butanone 4-phosphate synthase / GTP cyclohydrolase II: ribA.
  Thiamin monophosphate => Thiamin diphosphate. ATP + Thiamin monophosphate <=> ADP + Thiamin diphosphate (R00617, EC 2.7.4.16). Catalysed by thiamine-monophosphate kinase: thiL (AAYO93_06875).
  6-(Hydroxymethyl)-7,8-dihydropterin => Dihydropteroate. 6-(Hydroxymethyl)-7,8-dihydropterin + 4-Aminobenzoate <=> Dihydropteroate + H2O (R03066, EC 2.5.1.15). Catalysed by dihydropteroate synthase: folP (AAYO93_15945).
  6-Hydroxymethyl-7,8-dihydropterin diphosphate => Dihydropteroate. 6-Hydroxymethyl-7,8-dihydropterin diphosphate + 4-Aminobenzoate <=> Diphosphate + Dihydropteroate (R03067, EC 2.5.1.15). Catalysed by dihydropteroate synthase: folP.
  Orotate + 5-Phospho-alpha-D-ribose 1-diphosphate => Orotidine 5'-phosphate. Orotidine 5'-phosphate + Diphosphate <=> Orotate + 5-Phospho-alpha-D-ribose 1-diphosphate (R01870, EC 2.4.2.10). Catalysed by orotate phosphoribosyltransferase: pyrE (AAYO93_13360), pyrE (AAYO93_16755).
  D-Ribose 5-phosphate + D-Glyceraldehyde 3-phosphate + L-Glutamine => Pyridoxal phosphate. D-Ribose 5-phosphate + D-Glyceraldehyde 3-phosphate + L-Glutamine <=> Pyridoxal phosphate + L-Glutamate + 3 H2O + Orthophosphate (R10089, EC 4.3.3.6). Catalysed by pyridoxal 5'-phosphate synthase pdxS subunit: pdxS (AAYO93_08820).
  Enzyme N6-(dihydrolipoyl)lysine <=> Enzyme N6-(lipoyl)lysine. Enzyme N6-(dihydrolipoyl)lysine + NAD+ <=> Enzyme N6-(lipoyl)lysine + NADH + H+ (R07618, EC 1.8.1.4). Catalysed by dihydrolipoyl dehydrogenase: lpdA (AAYO93_08580).
  L-Methionine => S-Adenosyl-L-methionine. Orthophosphate + Diphosphate + S-Adenosyl-L-methionine <=> ATP + L-Methionine + H2O (R00177, EC 2.5.1.6). Catalysed by S-adenosylmethionine synthetase: metK (AAYO93_09015).
